One subsystem of EMBL GEMs Bittarella massiliensis GD6, a genome-scale metabolic model of Bittarella massiliensis GD6: 5 reactions and 4 genes.
The model file names no subsystems; reactions are grouped by the subsystem or pathway that their identifiers have in BiGG, VMH, KEGG or MetaCyc, so a group may be only a fragment of its pathway.

- L-Malate + NAD+ → CO2 + NADH + Pyruvate in the cytosol. Malic enzyme (NAD) (EC 1.1.1.39), encoded by WP_059005031.1.
- L-Malate + NADP+ → CO2 + NADPH + Pyruvate in the cytosol. Malic enzyme (NADP) (EC 1.1.1.40), encoded by WP_059005031.1.
- H2O + Diphosphate → H+ + 2 Phosphate in the cytosol. Inorganic diphosphatase (EC 3.6.1.1), encoded by WP_059004424.1 or WP_082671749.1.
- H2O + Inorganic triphosphate → H+ + Phosphate + Diphosphate in the cytosol. Inorganic triphosphatase (EC 3.6.1.25), encoded by WP_059004424.1.
- ATP + Oxaloacetate → ADP + CO2 + Phosphoenolpyruvate in the cytosol. Phosphoenolpyruvate carboxykinase (EC 4.1.1.49), encoded by WP_059004847.1.

Genes: WP_059005031.1, WP_059004424.1, WP_082671749.1, WP_059004847.1

Subsystem: Anaplerotic Reactions